Arginine biosynthesis - Brevundimonas sp. LM2
KEGG pathway brl00220
Organism: Brevundimonas sp. LM2 (Prokaryotes > Bacteria > Alphaproteobacteria > Brevundimonas)
The steps and any description are KEGG's general ones. This genome's genes are matched to them by orthology.
Class: Metabolism > Amino acid metabolism

## Ornithine biosynthesis, glutamate => ornithine (module M00028, complete in this genome)
1. L-Glutamate => N-Acetyl-L-glutamate. Acetyl-CoA + L-Glutamate <=> CoA + N-Acetyl-L-glutamate (R00259, EC 2.3.1.1). Catalysed by glutamate N-acetyltransferase / amino-acid N-acetyltransferase: BZG35_00115.
2. N-Acetyl-L-glutamate => N-Acetyl-L-glutamate 5-phosphate. ATP + N-Acetyl-L-glutamate <=> ADP + N-Acetyl-L-glutamate 5-phosphate (R02649, EC 2.7.2.8). Catalysed by acetylglutamate kinase: BZG35_03805.
3. N-Acetyl-L-glutamate 5-phosphate => N-Acetyl-L-glutamate 5-semialdehyde. N-Acetyl-L-glutamate 5-semialdehyde + Orthophosphate + NADP+ <=> N-Acetyl-L-glutamate 5-phosphate + NADPH + H+ (R03443, EC 1.2.1.38). Catalysed by N-acetyl-gamma-glutamyl-phosphate reductase: BZG35_10310.
4. N-Acetyl-L-glutamate 5-semialdehyde => N-Acetylornithine. N-Acetylornithine + 2-Oxoglutarate <=> N-Acetyl-L-glutamate 5-semialdehyde + L-Glutamate (R02283, EC 2.6.1.11). Catalysed by acetylornithine/N-succinyldiaminopimelate aminotransferase: BZG35_17465.
5. N-Acetylornithine <=> L-Ornithine. N-Acetylornithine + L-Glutamate <=> L-Ornithine + N-Acetyl-L-glutamate (R02282, EC 2.3.1.35). Catalysed by glutamate N-acetyltransferase / amino-acid N-acetyltransferase: BZG35_00115.

## Arginine biosynthesis, ornithine => arginine (module M00844, complete in this genome)
1. Carbamoyl phosphate + L-Ornithine => L-Citrulline. Carbamoyl phosphate + L-Ornithine <=> Orthophosphate + L-Citrulline (R01398, EC 2.1.3.3). Catalysed by ornithine carbamoyltransferase: BZG35_17455.
2. L-Citrulline + L-Aspartate => N-(L-Arginino)succinate. ATP + L-Citrulline + L-Aspartate <=> AMP + Diphosphate + N-(L-Arginino)succinate (R01954, EC 6.3.4.5). Catalysed by argininosuccinate synthase: BZG35_01885.
3. N-(L-Arginino)succinate => L-Arginine + Fumarate. N-(L-Arginino)succinate <=> Fumarate + L-Arginine (R01086, EC 4.3.2.1). Catalysed by argininosuccinate lyase: BZG35_03095.

## Ornithine-ammonia cycle (module M00978, partly present)
1. Ammonia => L-Glutamine. ATP + L-Glutamate + Ammonia <=> ADP + Orthophosphate + L-Glutamine (R00253, EC 6.3.1.2). Catalysed by glutamine synthetase: BZG35_11520.
2. L-Glutamine => Carbamoyl phosphate. 2 ATP + L-Glutamine + HCO3- + H2O <=> 2 ADP + Orthophosphate + L-Glutamate + Carbamoyl phosphate (R00575, EC 6.3.5.5). Catalysed by carbamoyl-phosphate synthase large subunit: BZG35_14895; carbamoyl-phosphate synthase small subunit: BZG35_14865.
3. Carbamoyl phosphate => L-Citrulline. Reaction R01398 (BZG35_17455), as in step 1 of module M00844.
4. L-Citrulline => N-(L-Arginino)succinate. Reaction R01954 (BZG35_01885), as in step 2 of module M00844.
5. N-(L-Arginino)succinate => L-Arginine. Reaction R01086 (BZG35_03095), as in step 3 of module M00844.
6. L-Arginine => CO2 + Ammonia. Reaction R13308. No gene is listed for this step.

## Further reactions
* L-Glutamate <=> Ammonia. L-Glutamate + NAD+ + H2O <=> 2-Oxoglutarate + Ammonia + NADH + H+ (R00243, EC 1.4.1.2). Catalysed by glutamate dehydrogenase: BZG35_01370.
* L-Glutamate <=> Ammonia. L-Glutamate + NADP+ + H2O <=> 2-Oxoglutarate + Ammonia + NADPH + H+ (R00248, EC 1.4.1.4). Catalysed by glutamate dehydrogenase (NADP+): BZG35_07520.
* L-Glutamine => Ammonia. L-Glutamine + H2O <=> L-Glutamate + Ammonia (R00256, EC 3.5.1.2, 6.3.5.5). Catalysed by carbamoyl-phosphate synthase large subunit: BZG35_14895; carbamoyl-phosphate synthase small subunit: BZG35_14865; phosphoribosylformylglycinamidine synthase subunit PurQ / glutaminase: BZG35_13845.
* 2-Oxoglutarate => L-Glutamate. L-Aspartate + 2-Oxoglutarate <=> Oxaloacetate + L-Glutamate (R00355, EC 2.6.1.1). Catalysed by aspartate aminotransferase: BZG35_07960.

## Modules complete in this genome
* Ornithine biosynthesis, glutamate => ornithine (M00028)
* Arginine biosynthesis, ornithine => arginine (M00844)
